EMBL GEMs Brevundimonas bacteroides DSM 4726: Glycine, serine, alanine, and threonine metabolism
Organism: Brevundimonas bacteroides DSM 4726
4 reactions and 4 genes.
The model file names no subsystems; reactions are grouped by the subsystem or pathway that their identifiers have in BiGG, VMH, KEGG or MetaCyc, so a group may be only a fragment of its pathway.

1. Glycine C acetyltransferase  irreversible (GLYATi), EC 2.3.1.37
   L-2-Amino-3-oxobutanoate + CoA => Acetyl-CoA + Glycine  (cytosol)
   Genes: WP_029416737.1

2. HSDx, EC 1.1.1.3
   L-Homoserine + NAD+ <=> L-Aspartate 4-semialdehyde + H+ + NADH  (cytosol)
   Genes: WP_029415969.1

3. L-allo-Threonine Aldolase (THRA2i), EC 4.1.2.5
   L-Allo-threonine => Acetaldehyde + Glycine  (cytosol)
   Genes: WP_029415510.1 or WP_029416095.1

4. Threonine aldolase (THRAi), EC 4.1.2.5
   L-Threonine => Acetaldehyde + Glycine  (cytosol)
   Genes: WP_029415510.1 or WP_029416095.1